Bile acid metabolism in Escherichia coli TW10246
Subsystem of AGORA2 Escherichia coli TW10246, a genome-scale metabolic model of Escherichia coli TW10246, version 2.01. It holds 3 reactions.

1. 7-alpha-hydroxysteroid dehydrogenase (7AHSDH)
   Cholate + NAD+ <-> 3alpha,12alpha-Dihydroxy-7-oxo-5beta-cholanate + H+ + NADH  (cytosol)

2. 7-alpha hydroxysteroid dehydrogenase, NAD+ dependent, cholate specific, periplasmatic (7AHSDHepp)
   Cholate [periplasm] + NAD+ [cytosol] <-> 3alpha,12alpha-Dihydroxy-7-oxo-5beta-cholanate [periplasm] + H+ [cytosol] + NADH [cytosol]

3. 7-alpha hydroxysteroid dehydrogenase, NAD+ dependent, chenodeoxycholate specific, periplasmatic (CDCA7aHSDHepp)
   chenodeoxycholate [periplasm] + NAD+ [cytosol] <-> 7-Dehydrochenodeoxycholate [periplasm] + H+ [cytosol] + NADH [cytosol]